AGORA2 Streptococcus agalactiae STIR CD 28: Pyruvate metabolism
Organism: Streptococcus agalactiae STIR CD 28
23 reactions and 38 genes.

1. aldehyde dehydrogenase (aminoacetaldehyde, nad[c]) (AACGLYDH), EC 1.2.1.3
   Aminoacetaldehyde + H2O + NAD+ <=> Glycine + 2 H+ + NADH  (cytosol)
   Genes: WP_000323650.1

2. acetate kinase (ACKr), EC 2.7.2.1
   Acetate + ATP <=> Acetyl phosphate + ADP  (cytosol)
   Genes: SAG0132_RS115465 or WP_000047534.1

3. phosphotransacetylase (PTAr), EC 2.3.1.8
   Acetyl-CoA + phosphate <=> Acetyl phosphate + CoA  (cytosol)
   Genes: SAG0132_RS111540 or WP_032455489.1

4. acetoin dehydrogenase (ACTD), EC 1.1.1.5
   (R)-Acetoin + NAD+ => Diacetyl + H+ + NADH  (cytosol)
   Genes: SAG0132_RS117490

5. (R)-Acetoin racemase (ACTNR)
   (R)-Acetoin <=> (S)-Acetoin  (cytosol)
   Genes: WP_000106178.1 or SAG0132_RS112670 or SAG0132_RS112470

6. alcohol dehydrogenase (glycerol) (ALCD19), EC 1.1.1.1
   D-Glyceraldehyde + H+ + NADH <=> Glycerol + NAD+  (cytosol)
   Genes: SAG0132_RS111910 or SAG0132_RS111905 or QOR44_RS07990

7. S lactate acetaldehyde lyase formate forming (LACL)
   L-lactate => Acetaldehyde + Formate  (cytosol)
   Genes: SAG0132_RS110970

8. acetaldehyde dehydrogenase (acetylating) (ACALD), EC 1.2.1.10
   Acetaldehyde + CoA + NAD+ <=> Acetyl-CoA + H+ + NADH  (cytosol)
   Genes: SAG0132_RS111905

9. Acetyl-CoA:carbon-dioxide ligase (ADP-forming) (ACCOACL), EC 6.4.1.2
   Acetyl-CoA + Carboxybiotin-carboxyl-carrier protein => Holocarboxylase (biotin covalent bound to Lys residue of apoC) + Malonyl-CoA  (cytosol)
   Genes: SAG0132_RS117935 and SAG0132_RS117930

10. L-Lactate dehydrogenase, irreversible (L_LACD)
   2 Ferricytochrome c + L-lactate => 2 Ferrocytochrome C + 2 H+ + Pyruvate  (cytosol)
   Genes: SAG0132_RS112305 or QOR44_RS04470 or WP_000197055.1 or SAG0132_RS117565

11. 2-aceto-2-hydroxybutanoate synthase (ACHBS), EC 2.2.1.6
   2-Oxobutanoate + H+ + Pyruvate => (S)-2-Aceto-2-hydroxybutanoate + CO2  (cytosol)
   Genes: alsS

12. D-Lactate Dehydrogenase (LDH_D), EC 1.1.1.28
   D-lactate + NAD+ <=> H+ + NADH + Pyruvate  (cytosol)
   Genes: SAG0132_RS116140 or SAG0132_RS116140

13. pyruvate formate lyase (PFL), EC 2.3.1.54
   CoA + Pyruvate => Acetyl-CoA + Formate  (cytosol)
   Genes: (SAG0132_RS118195 or SAG0132_RS112355) or (SAG0132_RS118225 or SAG0132_RS113585)

14. L-Lactate dehydrogenase (ubiquinone) (L_LACD2), EC 1.1.2.3
   L-lactate + Ubiquinone-8 => Pyruvate + Ubiquinol-8  (cytosol)
   Genes: WP_000197055.1 or SAG0132_RS117565 or SAG0132_RS112305 or QOR44_RS04470

15. L-Lactate dehydrogenase (menaquinone) (L_LACD3), EC 1.1.2.3
   L-lactate + Menaquinone 8 => Menaquinol 8 + Pyruvate  (cytosol)
   Genes: SAG0132_RS117565 or WP_000197055.1 or SAG0132_RS112305 or QOR44_RS04470

16. Malic Enzyme (NADP) (ME2), EC 1.1.1.40
   L-malate + NADP+ => CO2 + NADPH + Pyruvate  (cytosol)
   Genes: SAG0132_RS117480

17. phosphoenolpyruvate carboxylase, reversible (PPCr), EC 4.1.1.31
   H+ + Oxaloacetate + phosphate <=> CO2 + H2O + Phosphoenolpyruvate  (cytosol)
   Genes: WP_000019270.1 or SAG0132_RS120005

18. Dihydroxyacetone phosphotransferase (DHAPT), EC 2.7.1.121
   glycerone + Phosphoenolpyruvate => Dihydroxyacetone phosphate + Pyruvate  (cytosol)
   Genes: SAG0132_RS116920 or SAG0132_RS116920 or SAG0132_RS116925 or SAG0132_RS116930

19. Pyrophosphate:acetate phosphotransferase (PPIACPT)
   Acetate + Diphosphate => Acetyl phosphate + phosphate  (cytosol)
   Genes: SAG0132_RS119050 or SAG0132_RS119345 or WP_000237846.1 or arcC

20. D-Lactate dehydrogenase irreversible (D_LACD), EC 1.1.2.4, 1.1.2.5
   2 Ferricytochrome c + D-lactate => 2 Ferrocytochrome C + 2 H+ + Pyruvate  (cytosol)
   Genes: SAG0132_RS116140

21. Hydroxyacylglutathione Hydrolase (GLYOX), EC 3.1.2.6
   H2O + (R)-S-lactoylglutathionate(1-) => Reduced glutathione + H+ + D-lactate  (cytosol)
   Genes: SAG0132_RS117495

22. Lactoylglutathione Lyase (LGTHL), EC 4.4.1.5
   Reduced glutathione + methylglyoxal => (R)-S-lactoylglutathionate(1-)  (cytosol)
   Genes: SAG0132_RS114820 or gloA

23. D-lactate dehydrogenase (LDH_D2), EC 1.1.2.4
   D-lactate + Ubiquinone-8 => Pyruvate + Ubiquinol-8  (cytosol)
   Genes: SAG0132_RS116140

Genes: WP_000323650.1, SAG0132_RS111905, SAG0132_RS117935, SAG0132_RS117930, alsS, SAG0132_RS115465, WP_000047534.1, SAG0132_RS117490, WP_000106178.1, SAG0132_RS112670, SAG0132_RS112470, SAG0132_RS111910, QOR44_RS07990, SAG0132_RS116920, SAG0132_RS116925, SAG0132_RS116930, SAG0132_RS116140, SAG0132_RS117495, SAG0132_RS110970, SAG0132_RS114820, gloA, SAG0132_RS112305, QOR44_RS04470, WP_000197055.1, SAG0132_RS117565, SAG0132_RS117480, SAG0132_RS118195, SAG0132_RS112355, SAG0132_RS118225, SAG0132_RS113585, WP_000019270.1, SAG0132_RS120005, SAG0132_RS119050, SAG0132_RS119345, WP_000237846.1, arcC, SAG0132_RS111540, WP_032455489.1